GCF_964063385.1_Latilactobacillus_curvatus_J116_protein_gapfilled_noO2_appliedMedium (Shinzen31/models_gapfilled), a genome-scale metabolic model of an organism or community that the file does not name: subsystems with one or two reactions
The model file names no subsystems; reactions are grouped by the subsystem or pathway that their identifiers have in BiGG, VMH, KEGG or MetaCyc, so a group may be only a fragment of its pathway.

glycerol-3-phosphate to cytochrome bo oxidase electron transfer
- Glycerol-3-phosphate + 2-Demethylmenaquinone 8 → Glycerone-phosphate + 2-Demethylmenaquinol 8 in the cytosol. anaerobic glycerol-3-phosphate dehydrogenase (EC 1.1.5.3, 1.1.99.5), encoded by WP_367370335.1.
- Glycerol-3-phosphate + Ubiquinone-8 → Glycerone-phosphate + Ubiquinol-8 in the cytosol. sn-glycerol 3-phosphate:ubiquinone-8 oxidoreductase (EC 1.1.5.3, 1.1.99.5), encoded by WP_367370335.1.

Pentose and glucuronate interconversions
- NADP + L-Lyxitol ⇌ NADPH + L-Arabinose + H+ in the cytosol. L-Arabitol:NADP+ 1-oxidoreductase (EC 1.1.1.21), encoded by WP_076787619.1 or WP_148484605.1.
- UTP + Glucose-1-phosphate → PPi + UDP-glucose in the cytosol. UTP:alpha-D-glucose-1-phosphate uridylyltransferase (EC 2.7.7.9), encoded by WP_065825414.1.

superpathway of methylglyoxal degradation
- D-Lactate + Ubiquinone-8 → Pyruvate + Ubiquinol-8 in the cytosol. D-lactate dehydrogenase (EC 1.1.-.-, 1.1.2.4, 1.1.5.-), encoded by WP_089556583.1.

D-Alanine metabolism
- L-Alanine ⇌ D-Alanine in the cytosol. alanine racemase (EC 5.1.1.1), encoded by WP_076790062.1 or WP_039098320.1.
- ATP + 2 D-Alanine → Ala-Ala + ADP + Phosphate + H+ in the cytosol. D-AlanineD-Alanine ligase (ADP-forming) (EC 6.3.2.4), encoded by WP_076787007.1.

superpathway of menaquinol-8 biosynthesis II
- Cyclic de-hypoxanthine futalosine ⇌ 1,4-Dihydroxy-6-naphthoate + UNKNOWN in the cytosol. RXN-10622, no gene assigned.
- Adenosine + Chorismate + UNKNOWN ⇌ 3-{3-[(2R,3S,4R,5R)-5-(6-amino-9H-purin-9-yl)-3,4-dihydroxytetrahydrofuran-2-yl]propanoyl}benzoate in the cytosol. RXN-12345, no gene assigned.

(aminomethyl)phosphonate degradation
- H2O + PPi → 2 Phosphate + H+ in the cytosol. diphosphate phosphohydrolase (EC 3.6.1.1), encoded by WP_004271208.1.

glycerol degradation V
- Glycerone + Phosphoenolpyruvate ⇌ Pyruvate + Glycerone-phosphate in the cytosol. Phosphoenolpyruvate:glycerone phosphotransferase (EC 2.7.1.121), encoded by WP_039099616.1 or WP_004265632.1 or WP_256498068.1 or WP_004270374.1 or WP_039099616.1 or WP_039098097.1.

Vitamin B6 metabolism
- L-Glutamine + Glyceraldehyde3-phosphate + D-Ribulose5-phosphate → Pyridoxal phosphate + 3 H2O + Phosphate + L-Glutamate + H+ in the cytosol. Pyridoxal 5-phosphate synthase, no gene assigned.

Lysine degradation
- 2-Oxo-6-aminocaproate → delta1-Piperideine-2-carboxylate + H2O + H+ in the cytosol. 6-Amino-2-oxohexanoate cyclation, no gene assigned.

peptidoglycan biosynthesis IV (Enterococcus faecium)
- 2 Und-PP-{[beta-D-GlcNAc-(1->4)]-MurNAc-L-Ala-gamma-D-iGln-(6-N-beta-D-Asn)-L-Lys-D-Ala-D-Ala}2 ⇌ a peptidoglycan tetramer with a D,D cross-link (Enterococcus faecium) + D-Alanine in the cytosol. rxn45479_c0, no gene assigned.
- 3 H2O + 2 Und-PP-{[beta-D-GlcNAc-(1->4)]-MurNAc-L-Ala-gamma-D-iGln-(6-N-beta-D-Asn)-L-Lys-D-Ala-D-Ala}2 → 4 D-Alanine + Bactoprenyl diphosphate + a peptidoglycan tetramer with a D,D cross-link (Enterococcus faecium) in the cytosol. RXN-11351 (EC 3.4.16.4), no gene assigned.

sedoheptulose bisphosphate bypass
- Sedoheptulose7-phosphate + ATP → Sedoheptulose 1,7-bisphosphate + ADP + H+ in the cytosol. ATP:Sedoheptulose 7-phosphate 1-phosphotransferase (EC 2.7.1.11), encoded by WP_004270386.1.

Tryptophan metabolism
- 2-Amino-3-carboxymuconate semialdehyde → Quinolinate + H2O in the cytosol. rxn02989, no gene assigned.

Lipoic acid metabolism
- Lipoate + ATP → Lipoyl-AMP + PPi in the cytosol. ATP:lipoate adenylyltransferase (EC 2.7.7.63), encoded by WP_076787925.1.
- (R)-Lipoic acid + ATP → PPi + Lipoyl-AMP in the cytosol. ATP:lipoate adenylyltransferase (EC 2.7.7.63), encoded by WP_076787925.1.

Carbon fixation in photosynthetic organisms
- Phosphate + D-fructose-6-phosphate → D-Erythrose4-phosphate + H2O + Acetylphosphate in the cytosol. D-fructose-6-phosphate D-erythrose-4-phosphate-lyase (adding phosphate; acetyl-phosphate-forming) (EC 4.1.2.22), encoded by WP_076787493.1.
- Sedoheptulose 1,7-bisphosphate ⇌ Glycerone-phosphate + D-Erythrose4-phosphate in the cytosol. Sedoheptulose 1,7-bisphosphate D-glyceraldehyde-3-phosphate-lyase (EC 4.1.2.-, 4.1.2.13), encoded by WP_367370460.1.

1,3-propanediol biosynthesis (engineered)
- D-Glucose [extracellular space] + H+ [extracellular space] ⇌ D-Glucose [cytosol] + H+ [cytosol]. D-glucose transport in via proton symport, encoded by WP_004270033.1.

Valine, leucine and isoleucine biosynthesis
- Pyruvate + H+ + 2-Oxobutyrate → 2-Aceto-2-hydroxybutanoate + CO2 in the cytosol. pyruvate:2-oxobutanoate acetaldehydetransferase (decarboxylating) (EC 2.2.1.6), encoded by WP_004270314.1.
- 2-isopropyl-3-oxosuccinate + H+ → 4MOP + CO2 in the cytosol. 2-Oxo-4-methyl-3-carboxypentanoate decarboxylation, no gene assigned.

Sulfur metabolism
- 3-phosphoadenylylsulfate + trdrd → Sulfite + Adenosine 3-5-bisphosphate + H+ + trdox in the cytosol. adenosine 3',5'-bisphosphate,sulfite:oxidized-thioredoxin oxidoreductase (3'-phosphoadenosine-5'-phosphosulfate -forming) (EC 1.8.4.8), encoded by WP_004265032.1 or WP_367370375.1 or WP_004270591.1.

demethylmenaquinol-8 biosynthesis II
- Farnesylfarnesylgeraniol + 1,4-Dihydroxy-6-naphthoate → CO2 + PPi + 2-Demethylmenaquinol 8 in the cytosol. RXN-10623 (EC 2.5.1.-), no gene assigned.

superpathway of purine nucleotides de novo biosynthesis II
- H2O + CO2 → GTP + Formate + H+ in the cytosol. rxn42885_c0 (EC 1.1.98.6), no gene assigned.

Taurine and hypotaurine metabolism
- ATP + Acetate ⇌ ADP + Acetylphosphate in the cytosol. ATP:acetate phosphotransferase (EC 2.7.2.1, 2.7.2.15), encoded by WP_056966609.1 or WP_004270911.1 or WP_116843407.1 or WP_076787139.1.
- Phosphate + Acetyl-CoA ⇌ CoA + Acetylphosphate in the cytosol. acetyl-CoA:phosphate acetyltransferase (EC 2.3.1.8), encoded by WP_004265266.1.

aerobic respiration I (cytochrome c)
- NADH + H+ + Ubiquinone-8 → NAD + Ubiquinol-8 in the cytosol. dihydronicotinamide adenine dinucleotide-coenzyme Q reductase (EC 1.6.5.2, 1.6.5.3, 1.6.5.9), encoded by WP_004270598.1.

superoxide radicals degradation
- H2O2 + O2 → 2 O2- + 2 H+ in the cytosol. Superoxide:superoxide oxidoreductase (EC 1.15.1.1), encoded by WP_039099431.1.

glycerol degradation I
- Glycerol [cytosol] ⇌ Glycerol [extracellular space]. glycerol transport in/out via diffusion reversible, encoded by WP_004269980.1 or WP_004270477.1 or WP_367370334.1.

Butirosin and neomycin biosynthesis
- FMN + NADPH + 2 H+ → FMNH2 + NADP in the cytosol. FMNH2:NADP+ oxidoreductase (EC 1.5.1.-, 1.5.1.29, 1.5.1.38), encoded by WP_076786271.1.

enterobacterial common antigen biosynthesis
- UDP-N-acetylglucosamine + Undecaprenylphosphate ⇌ Undecaprenyl diphospho N-acetyl-glucosamine + UMP in the cytosol. UDP-N-acetyl-D-glucosamine:undecaprenyl-phosphate N-acetyl-D-glucosamine phosphotransferase (EC 2.7.8.33), encoded by WP_004270225.1.

9-decynoate biosynthesis
- Decanoate + ATP + ACP → Decanoyl-ACP + PPi + AMP + H+ in the cytosol. acyl-[acyl-carrier-protein] synthetase  (n-C10:0) (EC 6.2.1.20), encoded by WP_004265480.1.

L-lysine degradation VII
- H2O2 + 2-Oxo-6-aminocaproate → 5-Aminopentanoate + H2O + CO2 in the cytosol. RXN-8243, no gene assigned.

Riboflavin metabolism
- ATP + Riboflavin → ADP + FMN + H+ in the cytosol. ATP:riboflavin 5'-phosphotransferase (EC 2.7.1.26), encoded by WP_076787245.1.
- ATP + FMN → PPi + FAD in the cytosol. ATP:FMN adenylyltransferase (EC 2.7.7.2), encoded by WP_076787245.1.

yersiniabactin biosynthesis
- (salicyl)adenylate + NADPH + 3 S-Adenosyl-L-methionine + 8 H+ + Malonyl-CoA + 3 L-Cysteine → Yersiniabactin + 8 H2O + NADP + CoA + AMP + 3 S-Adenosyl-homocysteine in the cytosol. yersiniabactin synthase, no gene assigned.
- 6 NADPH + 3 S-Adenosyl-L-methionine + 3 H+ + Malonyl-CoA + 3 L-Cysteine + (salicyl)adenylate ⇌ 8 H2O + 6 NADP + CoA + AMP + Yersiniabactin in the cytosol. rxn44229_c0, no gene assigned.

Aminoacyl-tRNA biosynthesis
- tRNA(Pro) + ATP + L-Proline → L-Prolyl-tRNA(Pro) + PPi + AMP + 2 H+ in the cytosol. L-Proline:tRNA(Pro) ligase (AMP-forming) (EC 6.1.1.15), encoded by WP_126133411.1.

adenosylcobalamin biosynthesis I (anaerobic)
- Sirohydrochlorin + Co2+ ⇌ 2 H+ in the cytosol. rxn41859_c0 (EC 4.99.1.3), no gene assigned.

thiamine diphosphate biosynthesis I (E. coli)
- (2R,5Z)-4-methyl-5-[2-(phosphonatooxy)ethylidene]-2,5-dihydro-1,3-thiazole-2-carboxylate + 2 H+ + 4-Amino-2-methyl-5-diphosphomethylpyrimidine → CO2 + PPi + Thiamine phosphate in the cytosol. thiamin phosphate synthase (EC 2.5.1.3), encoded by WP_076786997.1.

Biosynthesis of type II polyketide backbone
- 8 H+ + 8 Malonyl-CoA + ACP ⇌ 3,5,7,9,11,13,15-Heptaoxo-hexadecanoyl-[acp] + 8 CoA + 8 CO2 in the cytosol. R09258 (EC 2.3.1.-), no gene assigned.
- Acetyl-CoA + 7 Malonyl-CoA ⇌ 7 CoA + 7 CO2 + 3,5,7,9,11,13,15-Heptaoxo-hexadecanoyl-[acp] in the cytosol. rxn07125 (EC 2.3.1.-), no gene assigned.

Inositol phosphate metabolism
- Inositol 1-phosphate + H2O → L-Inositol + Phosphate in the cytosol. 1D-myo-Inositol 1-phosphate phosphohydrolase (EC 3.1.3.25), encoded by WP_076786850.1.
- Inositol 4-phosphate + H2O → Phosphate + L-Inositol in the cytosol. 1D-myo-Inositol 4-phosphate phosphohydrolase (EC 3.1.3.25), encoded by WP_076786850.1.

Nitrogen metabolism
- Carbamate + 2 H+ → CO2 + NH3 in the cytosol. carbamate hydro-lyase (EC 3.5.1.110, 4.2.1.104), no gene assigned.
- 2 H2O + R-CN ⇌ NH3 + Carboxylic acid in the cytosol. Nitrile aminohydrolase (EC 3.5.5.1, 3.5.5.2, 3.5.5.5), no gene assigned.

pyrimidine deoxyribonucleotides de novo biosynthesis II
- H2O + CO2 → Formate + CTP + H+ in the cytosol. rxn43505_c0, no gene assigned.

Carbon fixation pathways in prokaryotes
- Acrylyl-CoA + NADPH ⇌ NADP + Propionyl-CoA in the cytosol. propanoyl-CoA:NADP+ 2-oxidoreductase (EC 1.3.1.-, 1.3.1.84), encoded by WP_039099109.1.

ophiobolin F biosynthesis
- Geranylgeranyl diphosphate + Isopentenyldiphosphate → pendp + PPi + H+ in the cytosol. geranylgeranyl-diphosphate:isopentenyl-diphosphate transtransferase (EC 2.5.1.81), encoded by WP_076786568.1 or WP_004270860.1.

lovastatin biosynthesis
- 11 NADPH + S-Adenosyl-L-methionine + Acetyl-CoA + 18 H+ + 8 Malonyl-CoA → Dihydromonacolin L + 6 H2O + 11 NADP + 9 CoA + 8 CO2 + S-Adenosyl-homocysteine in the cytosol. acyl-CoA:malonyl-CoA C-acyltransferase (decarboxylating, oxoacyl- and enoyl-reducing, thioester-hydrolysing) (EC 2.3.1.161), no gene assigned.

glutamate removal from folates
- H4PteGlun + 2 H2O ⇌ 2 L-Glutamate + Tetrahydrofolate in the cytosol. Folatepolyglutamate(n) (EC 3.4.19.9), no gene assigned.

ATP biosynthesis
- ADP [cytosol] + Phosphate [cytosol] + 4 H+ [extracellular space] ⇌ H2O [cytosol] + ATP [cytosol] + 3 H+ [cytosol]. F(1)-ATPase (EC 3.6.3.14, 7.1.2.2), encoded by (WP_004265392.1 and WP_004265394.1 and WP_004270029.1 and WP_035186005.1 and WP_004270009.1) or WP_004269983.1 or WP_004270012.1.

pentose phosphate pathway (oxidative branch) I
- NADP + D-glucose-6-phosphate ⇌ NADPH + H+ + 6-phospho-D-glucono-1-5-lactone in the cytosol. D-glucose-6-phosphate:NADP+ 1-oxidoreductase (EC 1.1.1.363, 1.1.1.49), encoded by WP_076789290.1.

superpathway of histidine, purine, and pyrimidine biosynthesis
- S-Dihydroorotate + 2-Demethylmenaquinone 8 ⇌ Orotate + 2-Demethylmenaquinol 8 in the cytosol. (S)-dihydroorotate:quinone oxidoreductase (EC 1.3.5.2), no gene assigned.

polyphosphate metabolism
- ADP + 4.67 H+ → ATP in the cytosol. ATP Synthase (EC 2.7.4.1), no gene assigned.

Lipopolysaccharide biosynthesis
- HMA + UDP-N-acetylglucosamine + H+ → UDP-3-O-(beta-hydroxymyristoyl)-N-acetylglucosamine + ACP in the cytosol. (R)-3-Hydroxytetradecanoly-[acyl-carrier-protein]:UDP-N-acetyl-glucosamine 3-O-(3-hydroxytetradecanoyl)transferase (EC 2.3.1.129), encoded by WP_004265480.1.

poly(glycerol phosphate) wall teichoic acid biosynthesis
- CMP → CDPglycerol in the cytosol. CDPglycerol:poly(glycerophosphate) glycerophosphotransferase (EC 2.7.8.12), no gene assigned.

pyruvate fermentation to acetate and lactate I
- NAD + CoA + Pyruvate → NADH + CO2 + Acetyl-CoA in the cytosol. pyruvate:NAD+ 2-oxidoreductase (CoA-acetylating) (EC 1.2.1.-, 1.2.1.M10, 1.2.4.1), encoded by WP_076786845.1 or WP_004270752.1 or WP_076786841.1 or WP_367370311.1.

Fatty Acid Degradation
- 2 Acetyl-CoA ⇌ Acetoacetyl-CoA + CoA in the cytosol. Acetyl-CoA:acetyl-CoA C-acetyltransferase (EC 2.3.1.9), encoded by WP_054644483.1 or WP_054644483.1.

poly(ribitol phosphate) wall teichoic acid biosynthesis I (B. subtilis)
- UDP-N-acetyl-D-mannosamine + Undecaprenyl diphospho N-acetyl-glucosamine ⇌ UDP + N-Acetyl-beta-D-mannosaminyl-1,4-N-acetyl-D- glucosaminyldiphosphoundecaprenol in the cytosol. UDP-N-acetyl-D-mannosamine:N-acetyl-beta-D-glucosaminyldiphosphoundecaprenol beta-1,4-N-acetylmannosaminyltransferase (EC 2.4.1.187), encoded by WP_367369974.1.

Xylene degradation
- NAD + CoA + Propanal ⇌ NADH + H+ + Propionyl-CoA in the cytosol. propanal:NAD+ oxidoreductase (CoA-acylating) (EC 1.2.1.-, 1.2.1.87), encoded by WP_308902986.1.

Valine, leucine and isoleucine degradation
- Acetyl-CoA + Propionyl-CoA ⇌ 2-Methylacetoacetyl-CoA + CoA in the cytosol. acetyl-CoA:propanoyl-CoA 2-C-acetyltransferase (EC 2.3.1.16, 2.3.1.9), encoded by WP_054644483.1.

N10-formyl-tetrahydrofolate biosynthesis
- NAD + Glycine + H4PteGlun ⇌ NADH + CO2 + NH3 in the cytosol. rxn43154_c0, no gene assigned.

superpathway of chorismate metabolism
- L-Glutamate → L-Glutamine + Chorismate in the cytosol. rxn47399_c0 (EC 2.6.1.85), no gene assigned.

heterolactic fermentation
- NAD + 6-Phospho-D-gluconate → NADH + CO2 + D-Ribulose5-phosphate in the cytosol. rxn11040 (EC 1.1.1.343, 1.1.1.44), encoded by WP_004265042.1 or WP_056966059.1.

rubber biosynthesis
- Isopentenyldiphosphate + Farnesyldiphosphate → trans,trans,cis-Geranylgeranyl diphosphate + PPi + H+ in the cytosol. Farnesyl diphosphate:Isopentenyl diphosphate farnesyl cistransferase (EC 2.5.1.-), encoded by WP_126133413.1.

Synthesis and degradation of ketone bodies
- H2O + Acetyl-CoA + Acetoacetyl-CoA → CoA + H+ + HMG-CoA in the cytosol. acetyl-CoA:acetoacetyl-CoA C-acetyltransferase (thioester-hydrolysing, carboxymethyl-forming) (EC 2.3.3.10, 4.1.3.5), encoded by WP_367370477.1.

Phenylalanine metabolism
- NAD + CoA + Acetaldehyde ⇌ NADH + Acetyl-CoA + H+ in the cytosol. acetaldehyde:NAD+ oxidoreductase (CoA-acetylating) (EC 1.2.1.10), encoded by WP_076786806.1 or WP_076786806.1 or WP_126133340.1 or WP_367370345.1 or WP_076800442.1.